Thiamine metabolism in Corynebacterium matruchotii ATCC 14266
Subsystem of 553207.3 (emmamglass/ProbioticsAndWomensHealth), a genome-scale metabolic model of Corynebacterium matruchotii ATCC 14266. It holds 8 reactions and 6 genes.
The model file names no subsystems; reactions are grouped by the subsystem or pathway that their identifiers have in BiGG, VMH, KEGG or MetaCyc, so a group may be only a fragment of its pathway.
Identifiers like cdx:CDES_07055 are KEGG genes, often of other species, which seem to stand in for this genome's matching genes.

1. Hydroxymethylpyrimidine Kinase (Phosphorylating) (rxn28046_c), EC 2.7.1.49
   Toxopyrimidine + ATP <=> ADP + H+ + 4-Amino-5-phosphomethyl-2-methylpyrimidine  (cytosol)
   Genes: cdx:CDES_07055

2. Hydroxymethylpyrimidine Phosphokinase (rxn28109_c), EC 2.7.4.7
   4-Amino-5-phosphomethyl-2-methylpyrimidine + ATP <=> 4-Amino-2-methyl-5-diphosphomethylpyrimidine + ADP  (cytosol)
   Genes: cdx:CDES_07055

3. Tmp-Ppase (rxn29006_c), EC 2.5.1.3
   4-Methyl-5--2-phosphoethyl-thiazole + H+ + 4-Amino-2-methyl-5-diphosphomethylpyrimidine <=> PPi + Thiamine phosphate  (cytosol)
   Genes: cdx:CDES_07055

4. Rxnqt-4191.D (rxn33098_c), EC 3.1.3.-, 3.1.3.100, 3.1.3.2
   Thiamine phosphate + H2O => Thiamin + Phosphate + H+  (cytosol)
   Genes: cmv:CMUST_03940 or psuu:Psuf_007680

5. Thiamin Diphosphate Phosphohydrolase (rxn31790_c), EC 3.6.1.15
   H2O + TPP <=> Phosphate + H+ + Thiamine phosphate  (cytosol)
   Genes: cmv:CMUST_03940 or psuu:Psuf_007680

6. ATP:thiamin-phosphate phosphotransferase (rxn38718_c), EC 2.7.4.16
   ATP + Thiamine phosphate => ADP + TPP  (cytosol)
   Genes: cmv:CMUST_07285

7. Hydroxyethylthiazole Kinase (rxn31983_c), EC 2.7.1.50
   4-Methyl-5--2-hydroxyethyl-thiazole + ATP <=> ADP + H+ + 4-Methyl-5--2-phosphoethyl-thiazole  (cytosol)
   Genes: ccjz:ccrud_07095

8. 1-Deoxy-D-Xylulose-5-Phosphate Synthase (rxn27845_c), EC 2.2.1.7
   Pyruvate + H+ + Glyceraldehyde3-phosphate => CO2 + 1-deoxy-D-xylulose5-phosphate  (cytosol)
   Genes: cmv:CMUST_08900